(R)-cysteate degradation in an organism or community that the file does not name
Subsystem of MGYG000316747.gff (ParkinsonLab/ChickenGIT_modeling), a genome-scale metabolic model of an organism or community that the file does not name. It holds 7 reactions and 2 genes.

- 2-Oxoglutarate + L-Aspartate ⇌ L-Glutamate + Oxaloacetate in the cytosol. L-Aspartate:2-oxoglutarate aminotransferase (EC 2.6.1.1), encoded by MGYG000316747_32_11863_13008 or MGYG000316747_5_97160_98341.
- 2-Oxoglutarate + L-Phenylalanine ⇌ L-Glutamate + Phenylpyruvate in the cytosol. L-Phenylalanine:2-oxoglutarate aminotransferase (EC 2.6.1.1, 2.6.1.57, 2.6.1.27), encoded by MGYG000316747_32_11863_13008 or MGYG000316747_5_97160_98341.
- 2-Oxoglutarate + L-Tyrosine ⇌ L-Glutamate + p-hydroxyphenylpyruvate in the cytosol. L-Tyrosine:2-oxoglutarate aminotransferase (EC 2.6.1.1), encoded by MGYG000316747_32_11863_13008 or MGYG000316747_5_97160_98341.
- 2-Oxoglutarate + L-Cysteine ⇌ L-Glutamate + Mercaptopyruvate in the cytosol. L-Cysteine:2-oxoglutarate aminotransferase (EC 2.6.1.1), encoded by MGYG000316747_32_11863_13008 or MGYG000316747_5_97160_98341.
- 2-Oxoglutarate + L-Cysteate ⇌ L-Glutamate + 3-Sulfopyruvate in the cytosol. L-Cysteate:2-oxoglutarate aminotransferase (EC 2.6.1.1), encoded by MGYG000316747_32_11863_13008 or MGYG000316747_5_97160_98341.
- 2-Oxoglutarate + 3-Sulfinoalanine ⇌ L-Glutamate + 3-Sulfinopyruvate in the cytosol. 3-Sulfino-L-alanine:2-oxoglutarate aminotransferase (EC 2.6.1.1), encoded by MGYG000316747_32_11863_13008 or MGYG000316747_5_97160_98341.
- 2-Oxoglutarate + (2S,4R)-2-amino-4-hydroxypentanedioate ⇌ L-Glutamate + (2R)-2-hydroxy-4-oxopentanedioate in the cytosol. L-erythro-4-Hydroxyglutamate:2-oxoglutarate aminotransferase (EC 2.6.1.1), encoded by MGYG000316747_32_11863_13008 or MGYG000316747_5_97160_98341.

Genes: MGYG000316747_32_11863_13008, MGYG000316747_5_97160_98341